Glycerophospholipid metabolism in an organism or community that the file does not name (part 2 of 2)
Subsystem of NT5040 (franciscozorrilla/melanie_screen_GEMs), a genome-scale metabolic model of an organism or community that the file does not name. It holds 198 reactions and 12 genes.
The model file names no subsystems; reactions are grouped by the subsystem or pathway that their identifiers have in BiGG, VMH, KEGG or MetaCyc, so a group may be only a fragment of its pathway.

reaction | equation | compartment | EC | gene rule | PMID
Lysophospholipase L2 (2-acylglycerophosphotidate, n-C16:0) | 2-hexadecanoyl-sn-glycerol 3-phosphate + H2O => Glycerol 3-phosphate + 2 H+ + Hexadecanoate (n-C16:0) | cytosol | 3.1.1.5 | - | -
Lysophospholipase L2 (2-acylglycerophosphoethanolamine, n-C14:1) | 2-Acyl-sn-glycero-3-phosphoethanolamine (n-C14:1) + H2O => Sn-Glycero-3-phosphoethanolamine + H+ + Tetradecenoate (n-C14:1) | cytosol | - | - | -
Glycerophosphodiester phosphodiesterase (Glycerophosphoethanolamine) | Sn-Glycero-3-phosphoethanolamine + H2O => Ethanolamine + Glycerol 3-phosphate + H+ | cytosol | 3.1.4.46 | - | -
Lysophospholipase L2 (2-acylglycerophosphoethanolamine, n-C16:0) | 2-Acyl-sn-glycero-3-phosphoethanolamine (n-C16:0) + H2O => Sn-Glycero-3-phosphoethanolamine + H+ + Hexadecanoate (n-C16:0) | cytosol | 3.1.1.5 | NZ_DS499551_1_194 | -
Lysophospholipase L2 (2-acylglycerophosphoethanolamine, n-C18:0) | 2-Acyl-sn-glycero-3-phosphoethanolamine (n-C18:0) + H2O => Sn-Glycero-3-phosphoethanolamine + H+ + Octadecanoate (n-C18:0) | cytosol | 3.1.1.5 | NZ_DS499551_1_194 | -
Lysophospholipase L2 (2-acylglycerophosphoglycerol, n-C14:1) | 2-Acyl-sn-glycero-3-phosphoglycerol (n-C14:1) + H2O => Glycerophosphoglycerol + H+ + Tetradecenoate (n-C14:1) | cytosol | - | - | -
Glycerophosphodiester phosphodiesterase (Glycerophosphoglycerol) | Glycerophosphoglycerol + H2O => Glycerol + Glycerol 3-phosphate + H+ | cytosol | 3.1.4.46 | - | -
Lysophospholipase L2 (2-acylglycerophosphoglycerol, n-C16:1) | 2-Acyl-sn-glycero-3-phosphoglycerol (n-C16:1) + H2O => Glycerophosphoglycerol + H+ + Hexadecenoate (n-C16:1) | cytosol | - | - | -
Lysophospholipase L2 (2-acylglycerophosphoglycerol, n-C18:1) | 2-Acyl-sn-glycero-3-phosphoglycerol (n-C18:1) + H2O => Glycerophosphoglycerol + H+ + Octadecenoate (n-C18:1) | cytosol | - | - | -
Phosphatidate phosphatase (periplasmic, n-C16:0) | H2O + 1,2-dihexadecanoyl-sn-glycerol 3-phosphate => 1,2-Diacyl-sn-glycerol (dihexadecanoyl, n-C16:0) + Phosphate | periplasm | 3.1.3.4 | - | -
Phosphatidylglycerol phosphate phosphatase (periplasm, n-C14:0) | H2O + Phosphatidylglycerophosphate (didodecanoyl, n-C12:0) => Phosphatidylglycerol (didodecanoyl, n-C12:0) + Phosphate | periplasm | 3.1.3.27 | - | -
Cardiolipin synthase (periplasmic, n-C12:0) | 2 Phosphatidylglycerol (didodecanoyl, n-C12:0) <=> Cardiolipin (tetradodecanoyl, n-C12:0) + Glycerol | periplasm | - | - | -
Cardiolipin hydrolase (periplasm, n-C12:0) | Cardiolipin (tetradodecanoyl, n-C12:0) + H2O => H+ + 1,2-didodecanoyl-sn-glycerol 3-phosphate + Phosphatidylglycerol (didodecanoyl, n-C12:0) | periplasm | - | - | -
Phosphatidate phosphatase (periplasmic, n-C12:0) | H2O + 1,2-didodecanoyl-sn-glycerol 3-phosphate => 1,2-Diacyl-sn-glycerol (didodecanoyl, n-C12:0) + Phosphate | periplasm | - | - | -
Phospholipase A1 (phosphatidate, n-C12:0) (periplasm) | H2O + 1,2-didodecanoyl-sn-glycerol 3-phosphate => 2-dodecanoyl-sn-glycerol 3-phosphate + Dodecanoate (n-C12:0) | periplasm | 3.1.1.32 | - | -
Phospholipase A2 (phosphatidate, n-C12:0) (periplasm) | H2O + 1,2-didodecanoyl-sn-glycerol 3-phosphate => 1-dodecanoyl-sn-glycerol 3-phosphate + Dodecanoate (n-C12:0) + H+ | periplasm | 3.1.1.4 | - | -
Lysophospholipase L1 (2-acylglycerophosphotidate, n-C12:0) (periplasm) | 1-dodecanoyl-sn-glycerol 3-phosphate + H2O => Dodecanoate (n-C12:0) + Glycerol 3-phosphate + H+ | periplasm | 3.1.1.5 | NZ_DS499546_1_25 | -
Phospholipase A1 (phosphatidylglycerol, n-C12:0) (periplasm) | H2O + Phosphatidylglycerol (didodecanoyl, n-C12:0) => 2-Acyl-sn-glycero-3-phosphoglycerol (n-C12:0) + Dodecanoate (n-C12:0) + H+ | periplasm | - | - | -
Phospholipase A2 (phosphatidylglycerol, n-C12:0) (periplasm) | H2O + Phosphatidylglycerol (didodecanoyl, n-C12:0) => 1-Acyl-sn-glycero-3-phosphoglycerol (n-C12:0) + Dodecanoate (n-C12:0) + H+ | periplasm | - | - | -
Lysophospholipase L1 (2-acylglycerophosphoglycerol, n-C12:0) (periplasm) | 1-Acyl-sn-glycero-3-phosphoglycerol (n-C12:0) + H2O => Dodecanoate (n-C12:0) + Glycerophosphoglycerol + H+ | periplasm | - | NZ_DS499546_1_25 | -
Cardiolipin synthase (periplasmic, n-C14:0) | 2 Phosphatidylglycerol (ditetradecanoyl, n-C14:0) <=> Cardiolipin (tetratetradecanoyl, n-C14:0) + Glycerol | periplasm | - | - | -
Cardiolipin hydrolase (periplasm, n-C14:0) | Cardiolipin (tetratetradecanoyl, n-C14:0) + H2O => H+ + 1,2-ditetradecanoyl-sn-glycerol 3-phosphate + Phosphatidylglycerol (ditetradecanoyl, n-C14:0) | periplasm | - | - | -
Phosphatidate phosphatase (periplasmic, n-C14:0) | H2O + 1,2-ditetradecanoyl-sn-glycerol 3-phosphate => 1,2-Diacyl-sn-glycerol (ditetradecanoyl, n-C14:0) + Phosphate | periplasm | - | - | -
Phospholipase A1 (phosphatidate, n-C14:0) (periplasm) | H2O + 1,2-ditetradecanoyl-sn-glycerol 3-phosphate => 2-tetradecanoyl-sn-glycerol 3-phosphate + Tetradecanoate (n-C14:0) | periplasm | 3.1.1.32 | - | -
Phospholipase A2 (phosphatidate, n-C14:0) (periplasm) | H2O + 1,2-ditetradecanoyl-sn-glycerol 3-phosphate => 1-tetradecanoyl-sn-glycerol 3-phosphate + H+ + Tetradecanoate (n-C14:0) | periplasm | 3.1.1.4 | - | -
Lysophospholipase L1 (2-acylglycerophosphotidate, n-C14:0) (periplasm) | 1-tetradecanoyl-sn-glycerol 3-phosphate + H2O => Glycerol 3-phosphate + H+ + Tetradecanoate (n-C14:0) | periplasm | 3.1.1.5 | NZ_DS499546_1_25 | -
Phospholipase A1 (phosphatidylglycerol, n-C14:0) (periplasm) | H2O + Phosphatidylglycerol (ditetradecanoyl, n-C14:0) => 2-Acyl-sn-glycero-3-phosphoglycerol (n-C14:0) + H+ + Tetradecanoate (n-C14:0) | periplasm | - | - | -
Phospholipase A2 (phosphatidylglycerol, n-C14:0) (periplasm) | H2O + Phosphatidylglycerol (ditetradecanoyl, n-C14:0) => 1-Acyl-sn-glycero-3-phosphoglycerol (n-C14:0) + H+ + Tetradecanoate (n-C14:0) | periplasm | - | - | -
Lysophospholipase L1 (2-acylglycerophosphoglycerol, n-C14:0) (periplasm) | 1-Acyl-sn-glycero-3-phosphoglycerol (n-C14:0) + H2O => Glycerophosphoglycerol + H+ + Tetradecanoate (n-C14:0) | periplasm | - | NZ_DS499546_1_25 | -
Cardiolipin synthase (periplasmic, n-C14:1) | 2 Phosphatidylglycerol (ditetradec-7-enoyl, n-C14:1) <=> Cardiolipin (tetratetradec-7-enoyl, n-C14:1) + Glycerol | periplasm | - | - | -
Cardiolipin hydrolase (periplasm, n-C14:1) | Cardiolipin (tetratetradec-7-enoyl, n-C14:1) + H2O => H+ + 1,2-ditetradec-7-enoyl-sn-glycerol 3-phosphate + Phosphatidylglycerol (ditetradec-7-enoyl, n-C14:1) | periplasm | - | - | -
Phosphatidate phosphatase (periplasmic, n-C14:1) | H2O + 1,2-ditetradec-7-enoyl-sn-glycerol 3-phosphate => 1,2-Diacyl-sn-glycerol (ditetradec-7-enoyl, n-C14:1) + Phosphate | periplasm | - | - | -
Phospholipase A1 (phosphatidate, n-C14:1) (periplasm) | H2O + 1,2-ditetradec-7-enoyl-sn-glycerol 3-phosphate => 2-tetradec-7-enoyl-sn-glycerol 3-phosphate + Tetradecenoate (n-C14:1) | periplasm | 3.1.1.32 | - | -
Phospholipase A2 (phosphatidate, n-C14:1) (periplasm) | H2O + 1,2-ditetradec-7-enoyl-sn-glycerol 3-phosphate => 1-tetradec-7-enoyl-sn-glycerol 3-phosphate + H+ + Tetradecenoate (n-C14:1) | periplasm | 3.1.1.4 | - | -
Lysophospholipase L1 (2-acylglycerophosphotidate, n-C14:1) (periplasm) | 1-tetradec-7-enoyl-sn-glycerol 3-phosphate + H2O => Glycerol 3-phosphate + H+ + Tetradecenoate (n-C14:1) | periplasm | 3.1.1.5 | NZ_DS499546_1_25 | -
Phospholipase A1 (phosphatidylglycerol, n-C14:1) (periplasm) | H2O + Phosphatidylglycerol (ditetradec-7-enoyl, n-C14:1) => 2-Acyl-sn-glycero-3-phosphoglycerol (n-C14:1) + H+ + Tetradecenoate (n-C14:1) | periplasm | - | - | -
Phospholipase A2 (phosphatidylglycerol, n-C14:1) (periplasm) | H2O + Phosphatidylglycerol (ditetradec-7-enoyl, n-C14:1) => 1-Acyl-sn-glycero-3-phosphoglycerol (n-C14:1) + H+ + Tetradecenoate (n-C14:1) | periplasm | - | - | -
Lysophospholipase L1 (2-acylglycerophosphoglycerol, n-C14:1) (periplasm) | 1-Acyl-sn-glycero-3-phosphoglycerol (n-C14:1) + H2O => Glycerophosphoglycerol + H+ + Tetradecenoate (n-C14:1) | periplasm | - | NZ_DS499546_1_25 | -
Cardiolipin synthase (periplasmic, n-C16:1) | 2 Phosphatidylglycerol (dihexadec-9-enoyl, n-C16:1) <=> Cardiolipin (tetrahexadec-9-enoyl, n-C16:1) + Glycerol | periplasm | - | - | -
Cardiolipin hydrolase (periplasm, n-C16:1) | Cardiolipin (tetrahexadec-9-enoyl, n-C16:1) + H2O => H+ + 1,2-dihexadec-9-enoyl-sn-glycerol 3-phosphate + Phosphatidylglycerol (dihexadec-9-enoyl, n-C16:1) | periplasm | - | - | -
Phosphatidate phosphatase (periplasmic, n-C16:1) | H2O + 1,2-dihexadec-9-enoyl-sn-glycerol 3-phosphate => 1,2-Diacyl-sn-glycerol (dihexadec-9-enoyl, n-C16:1) + Phosphate | periplasm | - | - | -
Phospholipase A2 (phosphatidate, n-C16:1) (periplasm) | H2O + 1,2-dihexadec-9-enoyl-sn-glycerol 3-phosphate => 1-hexadec-9-enoyl-sn-glycerol 3-phosphate + H+ + Hexadecenoate (n-C16:1) | periplasm | - | - | -
Lysophospholipase L1 (2-acylglycerophosphotidate, n-C16:1) (periplasm) | 1-hexadec-9-enoyl-sn-glycerol 3-phosphate + H2O => Glycerol 3-phosphate + H+ + Hexadecenoate (n-C16:1) | periplasm | - | NZ_DS499546_1_25 | -
Phospholipase A1 (phosphatidylglycerol, n-C16:1) (periplasm) | H2O + Phosphatidylglycerol (dihexadec-9-enoyl, n-C16:1) => 2-Acyl-sn-glycero-3-phosphoglycerol (n-C16:1) + H+ + Hexadecenoate (n-C16:1) | periplasm | - | - | -
Phospholipase A2 (phosphatidylglycerol, n-C16:1) (periplasm) | H2O + Phosphatidylglycerol (dihexadec-9-enoyl, n-C16:1) => 1-Acyl-sn-glycero-3-phosphoglycerol (n-C16:1) + H+ + Hexadecenoate (n-C16:1) | periplasm | - | - | -
Lysophospholipase L1 (2-acylglycerophosphoglycerol, n-C16:1) (periplasm) | 1-Acyl-sn-glycero-3-phosphoglycerol (n-C16:1) + H2O => Glycerophosphoglycerol + H+ + Hexadecenoate (n-C16:1) | periplasm | - | NZ_DS499546_1_25 | -
Cardiolipin synthase (periplasmic, n-C18:0) | 2 Phosphatidylglycerol (dioctadecanoyl, n-C18:0) <=> Cardiolipin (tetraoctadecanoyl, n-C18:0) + Glycerol | periplasm | - | - | -
Cardiolipin hydrolase (periplasm, n-C18:0) | Cardiolipin (tetraoctadecanoyl, n-C18:0) + H2O => H+ + 1,2-dioctadecanoyl-sn-glycerol 3-phosphate + Phosphatidylglycerol (dioctadecanoyl, n-C18:0) | periplasm | - | - | -
Phosphatidate phosphatase (periplasmic, n-C18:0) | H2O + 1,2-dioctadecanoyl-sn-glycerol 3-phosphate => 1,2-Diacyl-sn-glycerol (dioctadecanoyl, n-C18:0) + Phosphate | periplasm | - | - | -
Phospholipase A2 (phosphatidate, n-C18:0) (periplasm) | H2O + 1,2-dioctadecanoyl-sn-glycerol 3-phosphate => 1-octadecanoyl-sn-glycerol 3-phosphate + H+ + Octadecanoate (n-C18:0) | periplasm | 3.1.1.4 | - | -
Lysophospholipase L1 (2-acylglycerophosphotidate, n-C18:0) (periplasm) | 1-octadecanoyl-sn-glycerol 3-phosphate + H2O => Glycerol 3-phosphate + H+ + Octadecanoate (n-C18:0) | periplasm | 3.1.1.5 | NZ_DS499546_1_25 | -
Phospholipase A1 (phosphatidylglycerol, n-C18:0) (periplasm) | H2O + Phosphatidylglycerol (dioctadecanoyl, n-C18:0) => 2-Acyl-sn-glycero-3-phosphoglycerol (n-C18:0) + H+ + Octadecanoate (n-C18:0) | periplasm | - | - | -
Phospholipase A2 (phosphatidylglycerol, n-C18:0) (periplasm) | H2O + Phosphatidylglycerol (dioctadecanoyl, n-C18:0) => 1-Acyl-sn-glycero-3-phosphoglycerol (n-C18:0) + H+ + Octadecanoate (n-C18:0) | periplasm | - | - | -
Lysophospholipase L1 (2-acylglycerophosphoglycerol, n-C18:0) (periplasm) | 1-Acyl-sn-glycero-3-phosphoglycerol (n-C18:0) + H2O => Glycerophosphoglycerol + H+ + Octadecanoate (n-C18:0) | periplasm | - | NZ_DS499546_1_25 | -
Cardiolipin synthase (periplasmic, n-C18:1) | 2 Phosphatidylglycerol (dioctadec-11-enoyl, n-C18:1) <=> Cardiolipin (tetraoctadec-11-enoyl, n-C18:1) + Glycerol | periplasm | - | - | -
Cardiolipin hydrolase (periplasm, n-C18:1) | Cardiolipin (tetraoctadec-11-enoyl, n-C18:1) + H2O => H+ + 1,2-dioctadec-11-enoyl-sn-glycerol 3-phosphate + Phosphatidylglycerol (dioctadec-11-enoyl, n-C18:1) | periplasm | - | - | -
Phosphatidate phosphatase (periplasmic, n-C18:1) | H2O + 1,2-dioctadec-11-enoyl-sn-glycerol 3-phosphate => 1,2-Diacyl-sn-glycerol (dioctadec-11-enoyl, n-C18:1) + Phosphate | periplasm | - | - | -
Phospholipase A2 (phosphatidate, n-C18:1) (periplasm) | H2O + 1,2-dioctadec-11-enoyl-sn-glycerol 3-phosphate => 1-octadec-11-enoyl-sn-glycerol 3-phosphate + H+ + Octadecenoate (n-C18:1) | periplasm | - | - | -
Lysophospholipase L1 (2-acylglycerophosphotidate, n-C18:1) (periplasm) | 1-octadec-11-enoyl-sn-glycerol 3-phosphate + H2O => Glycerol 3-phosphate + H+ + Octadecenoate (n-C18:1) | periplasm | - | NZ_DS499546_1_25 | -
Phospholipase A1 (phosphatidylglycerol, n-C18:1) (periplasm) | H2O + Phosphatidylglycerol (dioctadec-11-enoyl, n-C18:1) => 2-Acyl-sn-glycero-3-phosphoglycerol (n-C18:1) + H+ + Octadecenoate (n-C18:1) | periplasm | - | - | -
Phospholipase A2 (phosphatidylglycerol, n-C18:1) (periplasm) | H2O + Phosphatidylglycerol (dioctadec-11-enoyl, n-C18:1) => 1-Acyl-sn-glycero-3-phosphoglycerol (n-C18:1) + H+ + Octadecenoate (n-C18:1) | periplasm | - | - | -
Lysophospholipase L1 (2-acylglycerophosphoglycerol, n-C18:1) (periplasm) | 1-Acyl-sn-glycero-3-phosphoglycerol (n-C18:1) + H2O => Glycerophosphoglycerol + H+ + Octadecenoate (n-C18:1) | periplasm | - | NZ_DS499546_1_25 | -
Phosphatidylglycerol phosphate phosphatase (periplasm, n-C14:0) | H2O + Phosphatidylglycerophosphate (ditetradecanoyl, n-C14:0) => Phosphatidylglycerol (ditetradecanoyl, n-C14:0) + Phosphate | periplasm | - | - | -
Phosphatidylglycerol phosphate phosphatase (periplasm, n-C14:1) | H2O + Phosphatidylglycerophosphate (ditetradec-7-enoyl, n-C14:1) => Phosphatidylglycerol (ditetradec-7-enoyl, n-C14:1) + Phosphate | periplasm | - | - | -
Phosphatidylglycerol phosphate phosphatase (periplasm, n-C16:0) | H2O + Phosphatidylglycerophosphate (dihexadecanoyl, n-C16:0) => Phosphatidylglycerol (dihexadecanoyl, n-C16:0) + Phosphate | periplasm | 3.1.3.27 | - | -
Phospholipase A1 (phosphatidylglycerol, n-C16:0) (periplasm) | H2O + Phosphatidylglycerol (dihexadecanoyl, n-C16:0) => 2-Acyl-sn-glycero-3-phosphoglycerol (n-C16:0) + H+ + Hexadecanoate (n-C16:0) | periplasm | - | - | -
Phospholipase A2 (phosphatidylglycerol, n-C16:0) (periplasm) | H2O + Phosphatidylglycerol (dihexadecanoyl, n-C16:0) => 1-Acyl-sn-glycero-3-phosphoglycerol (n-C16:0) + H+ + Hexadecanoate (n-C16:0) | periplasm | - | - | -
Lysophospholipase L1 (2-acylglycerophosphoglycerol, n-C16:0) (periplasm) | 1-Acyl-sn-glycero-3-phosphoglycerol (n-C16:0) + H2O => Glycerophosphoglycerol + H+ + Hexadecanoate (n-C16:0) | periplasm | - | NZ_DS499546_1_25 | -
Phosphatidylglycerol phosphate phosphatase (periplasm, n-C16:1) | H2O + Phosphatidylglycerophosphate (dihexadec-9-enoyl, n-C16:1) => Phosphatidylglycerol (dihexadec-9-enoyl, n-C16:1) + Phosphate | periplasm | 3.1.3.27 | - | -
Phosphatidylglycerol phosphate phosphatase (periplasm, n-C18:0) | H2O + Phosphatidylglycerophosphate (dioctadecanoyl, n-C18:0) => Phosphatidylglycerol (dioctadecanoyl, n-C18:0) + Phosphate | periplasm | 3.1.3.27 | - | -
Phosphatidylglycerol phosphate phosphatase (periplasm, n-C18:1) | H2O + Phosphatidylglycerophosphate (dioctadec-11-enoyl, n-C18:1) => Phosphatidylglycerol (dioctadec-11-enoyl, n-C18:1) + Phosphate | periplasm | 3.1.3.27 | - | -
Phospholipase A1 (phosphatidate, n-C16:0) (periplasm) | H2O + 1,2-dihexadecanoyl-sn-glycerol 3-phosphate => 2-hexadecanoyl-sn-glycerol 3-phosphate + Hexadecanoate (n-C16:0) | periplasm | 3.1.1.32 | - | -
Phospholipase A1 (phosphatidylethanolamine, n-C12:0) (periplasm) | H2O + Phosphatidylethanolamine (didodecanoyl, n-C12:0) => 2-Acyl-sn-glycero-3-phosphoethanolamine (n-C12:0) + Dodecanoate (n-C12:0) + H+ | periplasm | - | - | -
Phospholipase A1 (phosphatidylethanolamine, n-C14:0) (periplasm) | H2O + Phosphatidylethanolamine (ditetradecanoyl, n-C14:0) => 2-Acyl-sn-glycero-3-phosphoethanolamine (n-C14:0) + H+ + Tetradecanoate (n-C14:0) | periplasm | - | - | -
Phospholipase A1 (phosphatidylethanolamine, n-C14:1) (periplasm) | H2O + Phosphatidylethanolamine (ditetradec-7-enoyl, n-C14:1) => 2-Acyl-sn-glycero-3-phosphoethanolamine (n-C14:1) + H+ + Tetradecenoate (n-C14:1) | periplasm | - | - | -
Phospholipase A1 (phosphatidylethanolamine, n-C16:0) (periplasm) | H2O + Phosphatidylethanolamine (dihexadecanoyl, n-C16:0) => 2-Acyl-sn-glycero-3-phosphoethanolamine (n-C16:0) + H+ + Hexadecanoate (n-C16:0) | periplasm | 3.1.1.32 | - | -
Phospholipase A1 (phosphatidylethanolamine, n-C16:1) (periplasm) | H2O + Phosphatidylethanolamine (dihexadec-9enoyl, n-C16:1) => 2-Acyl-sn-glycero-3-phosphoethanolamine (n-C16:1) + H+ + Hexadecenoate (n-C16:1) | periplasm | - | - | -
Phospholipase A1 (phosphatidylethanolamine, n-C18:0) (periplasm) | H2O + Phosphatidylethanolamine (dioctadecanoyl, n-C18:0) => 2-Acyl-sn-glycero-3-phosphoethanolamine (n-C18:0) + H+ + Octadecanoate (n-C18:0) | periplasm | 3.1.1.32 | - | -
Phospholipase A1 (phosphatidylethanolamine, n-C18:1) (periplasm) | H2O + Phosphatidylethanolamine (dioctadec-11-enoyl, n-C18:1) => 2-Acyl-sn-glycero-3-phosphoethanolamine (n-C18:1) + H+ + Octadecenoate (n-C18:1) | periplasm | - | - | -
Phospholipase A2 (phosphatidate, n-C16:0) (periplasm) | H2O + 1,2-dihexadecanoyl-sn-glycerol 3-phosphate => 1-hexadecanoyl-sn-glycerol 3-phosphate + H+ + Hexadecanoate (n-C16:0) | periplasm | 3.1.1.4 | - | -
Lysophospholipase L1 (2-acylglycerophosphotidate, n-C16:0) (periplasm) | 1-hexadecanoyl-sn-glycerol 3-phosphate + H2O => Glycerol 3-phosphate + H+ + Hexadecanoate (n-C16:0) | periplasm | 3.1.1.5 | NZ_DS499546_1_25 | -
Phospholipase A2 (phosphatidylethanolamine, n-C12:0) (periplasm) | H2O + Phosphatidylethanolamine (didodecanoyl, n-C12:0) => 1-Acyl-sn-glycero-3-phosphoethanolamine (n-C12:0) + Dodecanoate (n-C12:0) + H+ | periplasm | - | - | -
Lysophospholipase L1 (2-acylglycerophosphoethanolamine, n-C12:0) (periplasm) | 1-Acyl-sn-glycero-3-phosphoethanolamine (n-C12:0) + H2O => Dodecanoate (n-C12:0) + Sn-Glycero-3-phosphoethanolamine + H+ | periplasm | - | NZ_DS499546_1_25 | -
Phospholipase A2 (phosphatidylethanolamine, n-C14:0) (periplasm) | H2O + Phosphatidylethanolamine (ditetradecanoyl, n-C14:0) => 1-Acyl-sn-glycero-3-phosphoethanolamine (n-C14:0) + H+ + Tetradecanoate (n-C14:0) | periplasm | - | - | -
Lysophospholipase L1 (2-acylglycerophosphoethanolamine, n-C14:0) (periplasm) | 1-Acyl-sn-glycero-3-phosphoethanolamine (n-C14:0) + H2O => Sn-Glycero-3-phosphoethanolamine + H+ + Tetradecanoate (n-C14:0) | periplasm | - | NZ_DS499546_1_25 | -
Phospholipase A2 (phosphatidylethanolamine, n-C14:1) (periplasm) | H2O + Phosphatidylethanolamine (ditetradec-7-enoyl, n-C14:1) => 1-Acyl-sn-glycero-3-phosphoethanolamine (n-C14:1) + H+ + Tetradecenoate (n-C14:1) | periplasm | - | - | -
Lysophospholipase L1 (2-acylglycerophosphoethanolamine, n-C14:1) (periplasm) | 1-Acyl-sn-glycero-3-phosphoethanolamine (n-C14:1) + H2O => Sn-Glycero-3-phosphoethanolamine + H+ + Tetradecenoate (n-C14:1) | periplasm | - | NZ_DS499546_1_25 | -
Phospholipase A2 (phosphatidylethanolamine, n-C16:0) (periplasm) | H2O + Phosphatidylethanolamine (dihexadecanoyl, n-C16:0) => 1-Acyl-sn-glycero-3-phosphoethanolamine (n-C16:0) + H+ + Hexadecanoate (n-C16:0) | periplasm | - | - | -
Lysophospholipase L1 (2-acylglycerophosphoethanolamine, n-C16:0) (periplasm) | 1-Acyl-sn-glycero-3-phosphoethanolamine (n-C16:0) + H2O => Sn-Glycero-3-phosphoethanolamine + H+ + Hexadecanoate (n-C16:0) | periplasm | - | NZ_DS499546_1_25 | -
Phospholipase A2 (phosphatidylethanolamine, n-C16:1) (periplasm) | H2O + Phosphatidylethanolamine (dihexadec-9enoyl, n-C16:1) => 1-Acyl-sn-glycero-3-phosphoethanolamine (n-C16:1) + H+ + Hexadecenoate (n-C16:1) | periplasm | - | - | -
Lysophospholipase L1 (2-acylglycerophosphoethanolamine, n-C16:1) (periplasm) | 1-Acyl-sn-glycero-3-phosphoethanolamine (n-C16:1) + H2O => Sn-Glycero-3-phosphoethanolamine + H+ + Hexadecenoate (n-C16:1) | periplasm | - | NZ_DS499546_1_25 | -
Phospholipase A2 (phosphatidylethanolamine, n-C18:0) (periplasm) | H2O + Phosphatidylethanolamine (dioctadecanoyl, n-C18:0) => 1-Acyl-sn-glycero-3-phosphoethanolamine (n-C18:0) + H+ + Octadecanoate (n-C18:0) | periplasm | - | - | -
Lysophospholipase L1 (2-acylglycerophosphoethanolamine, n-C18:0) (periplasm) | 1-Acyl-sn-glycero-3-phosphoethanolamine (n-C18:0) + H2O => Sn-Glycero-3-phosphoethanolamine + H+ + Octadecanoate (n-C18:0) | periplasm | - | NZ_DS499546_1_25 | -
Phospholipase A2 (phosphatidylethanolamine, n-C18:1) (periplasm) | H2O + Phosphatidylethanolamine (dioctadec-11-enoyl, n-C18:1) => 1-Acyl-sn-glycero-3-phosphoethanolamine (n-C18:1) + H+ + Octadecenoate (n-C18:1) | periplasm | - | - | -
Lysophospholipase L1 (2-acylglycerophosphoethanolamine, n-C18:1) (periplasm) | 1-Acyl-sn-glycero-3-phosphoethanolamine (n-C18:1) + H2O => Sn-Glycero-3-phosphoethanolamine + H+ + Octadecenoate (n-C18:1) | periplasm | - | NZ_DS499546_1_25 | -
Sulfite reductase | 5 H+ + 3 NADH + Sulfite => 3 H2O + Hydrogen sulfide + 3 NAD+ | cytosol | - | - | -